modelColonErrors (franciscozorrilla/Chalmers-iGEM2018): Terpenoid backbone biosynthesis
Organism: an organism or community that the file does not name
16 reactions.

1. HMR_1573, EC 2.3.3.10
   acetoacetyl-CoA + acetyl-CoA + H2O → CoA + HMG-CoA  (mitochondria)

2. HMR_6901, EC 2.5.1.91
   farnesyl-PP + 7 isopentenyl-pPP → all-trans-decaprenyl-diphosphate + 7 PPi  (cytosol)

3. HMR_6903, EC 2.5.1.39
   4-hydroxybenzoate + all-trans-decaprenyl-diphosphate → 3-decaprenyl-4-hydroxybenzoate + PPi  (mitochondria)

4. HMR_6904, EC 1.14.13.-
   3-decaprenyl-4-hydroxybenzoate + H+ + NADPH + O2 → 3,4-dihydroxy-5-all-trans-decaprenylbenzoate + H2O + NADP+  (mitochondria)

5. HMR_6905, EC 2.1.1.114
   3,4-dihydroxy-5-all-trans-decaprenylbenzoate + SAM → 3-methoxy-4-hydroxy-5-all-trans-decaprenylbenzoate + SAH  (mitochondria)

6. HMR_6906, EC 4.1.1.-
   3-methoxy-4-hydroxy-5-all-trans-decaprenylbenzoate → 2-methoxy-6-(all-trans-decaprenyl)phenol + CO2  (mitochondria)

7. HMR 6907 (HMR_6907), EC 1.14.13.-
   2-methoxy-6-(all-trans-decaprenyl)phenol + 3 H+ + NADPH + O2 → 2-methoxy-6-all trans-decaprenyl-2-methoxy-1,4-benzoquinol + H2O + NADP+  (mitochondria)

8. 2-Methoxy-6-Polyprenyl-1, 4-Benzoquinol Methylase (HMR_6908), EC 2.1.1.201
   2-methoxy-6-all trans-decaprenyl-2-methoxy-1,4-benzoquinol + SAM → 6-methoxy-3-methyl-2-all-trans-decaprenyl-1,4-benzoquinol + SAH  (mitochondria)

9. HMR 6909 (HMR_6909), EC 1.14.-.-
   6-methoxy-3-methyl-2-all-trans-decaprenyl-1,4-benzoquinol + H+ + NADPH + O2 → 3-demethylubiquinol-10 + H2O + NADP+  (mitochondria)

10. 3-Demethylubiquinol 3-O-Methyltransferase (HMR_6910), EC 2.1.1.64
   3-demethylubiquinol-10 + SAM → 2 H+ + SAH + ubiquinol  (mitochondria)

11. HMR_7165
   cysteine → [protein]-L-cysteine + H2O  (cytosol)

12. HMR_7166, EC 2.5.1.58
   [protein]-L-cysteine + farnesyl-PP → PPi + S-farnesyl-protein  (cytosol)

13. HMR_7167, EC 3.4.22.-
   H2O + S-farnesyl-protein → [protein C terminal]-S-farnesyl-L-cysteine  (cytosol)

14. HMR_7168, EC 2.1.1.100
   [protein C terminal]-S-farnesyl-L-cysteine + SAM → [protein C terminal]-S-farnesyl-L-cysteine-methyl ester + SAH  (cytosol)

15. HMR_7169
   [protein C terminal]-S-farnesyl-L-cysteine-methyl ester + H2O → farnesylcysteine  (cytosol)

16. HMR_7170, EC 1.8.3.5, 1.8.3.6
   farnesylcysteine + H2O + O2 → 2-trans,6-trans-farnesal + cysteine + H2O2  (cytosol)